Eubacterium_hallii_DSM_3353_SEED_model (Waschina/gapseqEval): Citrate cycle (TCA cycle)
Organism: Anaerobutyricum hallii DSM 3353
3 reactions and 3 genes.
The model file names no subsystems; reactions are grouped by the subsystem or pathway that their identifiers have in BiGG, VMH, KEGG or MetaCyc, so a group may be only a fragment of its pathway.

1. Isocitrate:NADP+ oxidoreductase (decarboxylating), EC 1.1.1.42
   NADP + Isocitrate ⇌ NADPH + H+ + Oxalosuccinate  (cytosol_0)
   Genes: fig|411469.11.peg.2900

2. oxalosuccinate carboxy lyase 2 oxoglutarate forming, EC 1.1.1.42, 4.1.1.-
   H+ + Oxalosuccinate → CO2 + 2-Oxoglutarate  (cytosol_0)
   Genes: fig|411469.11.peg.2900

3. acetyl CoA oxaloacetate C acetyltransferase thioester hydrolysing, EC 2.3.3.1, 2.3.3.16, 2.3.3.3
   H2O + Acetyl-CoA + Oxaloacetate → CoA + H+ + Citrate  (cytosol_0)
   Genes: fig|411469.11.peg.3054 or fig|411469.11.peg.2339

Genes: fig|411469.11.peg.2900, fig|411469.11.peg.3054, fig|411469.11.peg.2339